Core_model_1_0_0_alpha (Subasree514/Flux_Simulations): [array([], dtype='<U1')]
Organism: an organism or community that the file does not name
40 reactions.

1. 2.3.1.23-RXN:Lysophosphatidylcholine acyltransferase (2_PERIOD_3_PERIOD_1_PERIOD_23_RXN_p)
   2-Lysophosphatidylcholines [endoplasmic reticulum] + Acyl_CoAs [thylakoid] <=> CO-A [plastid] + PHOSPHATIDYL-CHOLINE [endoplasmic reticulum]

2. RXN-9623: (RXN_9623_p)
   ATP [plastid] + CO-A [plastid] + Palmitate [plastid] => AMP [plastid] + PPi [plastid] + PALMITYL_COA [thylakoid]

3. ACSERLY-RXN:Cysteine synthase (ACSERLY_RXN_p), EC 2.5.1.47
   O-Acetyl-L-serine + H2S => Acetate + L-Cysteine + H+  (plastid)

4. AIRCARBOXY-RXN:Phosphoribosylaminoimidazole carboxylase (AIRCARBOXY_RXN_p), EC 4.1.1.21
   5-PHOSPHORIBOSYL-5-AMINOIMIDAZOLE + H2CO3 => PHOSPHORIBOSYL-CARBOXY-AMINOIMIDAZOLE + H+ + H2O  (plastid)

5. HYPO Alpha-Beta-Oxidation (A_B_oxidation_x)
   2-KETOGLUTARATE + 2 ATP + 7 CO-A + phytenate + NADPH + 7 NAD + 8 OXYGEN-MOLECULE + 8 H2O => 3 ACETYL-COA + 2 AMP + 2 CARBON-DIOXIDE + 7 HYDROGEN-PEROXIDE + ISOBUTYRYL-COA + 7 NADH + NADP + 2 PPi + 3 PROPIONYL-COA + 7 H+ + Succinate  (peroxisome)

6. CELLULOSE-SYNTHASE-GDP-FORMING-RXN:Cellulose synthase (GDP-forming) (CELLULOSE_SYNTHASE_GDP_FORMING_RXN_c), EC 2.4.1.29
   GDP-D-GLUCOSE => CELLULOSE + GDP + H+  (cytoplasm)

7. CELLULOSE-SYNTHASE-UDP-FORMING-RXN:Cellulose synthase (UDP-forming) (CELLULOSE_SYNTHASE_UDP_FORMING_RXN_c), EC 2.4.1.12
   UDP_GLUCOSE => CELLULOSE + H+ + UDP  (cytoplasm)

8. DIACYLGLYCEROL-O-ACYLTRANSFERASE-RXN:diacylglycerol acyltransferase (DIACYLGLYCEROL_O_ACYLTRANSFERASE_RXN_p), EC 1.97.1.12
   1,2-Diacyl-sn-glycerol [plastid] + Acyl_CoAs [thylakoid] => CO-A [plastid] + Triacylglycerols [plastid]

9. GLYCOGENSYN-RXN:Starch (bacterial glycogen) synthase (GLYCOGENSYN_RXN_p), EC 2.4.1.21
   ADP-D-GLUCOSE => ADP + H+ + STARCH  (plastid)

10. MANNOSE-6-PHOSPHATE-6-REDUCTASE-RXN_c (MANNOSE_6_PHOSPHATE_6_REDUCTASE_RXN_c)
   MANNOSE-6P + NADPH + H+ => MANNITOL_1P + NADP  (cytoplasm)

11. MANNITOL-1-PHOSPHATASE-RXN_c (MANNITOL_1_PHOSPHATASE_RXN_c)
   MANNITOL_1P + H2O => D-Mannitol + Pi  (cytoplasm)

12. OROTATE-REDUCTASE-NADH-RXN (OROTATE_REDUCTASE_NADH_RXN_p)
   DI-H-OROTATE + NAD => NADH + Orotate + H+  (plastid)

13. PGPPHOSPHA-RXN:Phosphatidylglycerophosphate phosphatase (PGPPHOSPHA_RXN_p), EC 3.1.3.27
   L-1-PHOSPHATIDYL-GLYCEROL-P [plastid] + H+ [cytoplasm] + H2O [plastid] => L-1-PHOSPHATIDYL-GLYCEROL [plastid] + Pi [plastid]

14. PROTONATP_rev_vc
   ATP [cytoplasm] + H2O [cytoplasm] => ADP [cytoplasm] + H+ [vacuole] + Pi [cytoplasm]

15. RXN1G-395:Trans-delta-2-arachidoyl ACP reductase [NADH] (RXN1G_395_p), EC 1.3.1.9
   NADH + H+ + trans-delta2-arachidoyl-ACPs => Arachidoyl-ACPs + NAD  (plastid)

16. Arachidoyl-ACP desaturase (Arachidoyl_ACP_desaturase_p)
   Arachidoyl-ACPs + OXYGEN-MOLECULE + 2 H+ + 2 Reduced_ferredoxins => Eicosenoyl-ACP + 2 Oxidized_ferredoxins + 2 H2O  (plastid)

17. RXN1G-445:3-ketoacyl-[acp] synthase (RXN1G_445_p), EC 2.3.1.41
   Arachidoyl-ACPs + MALONYL-COA + H+ => 3-oxo-behenoyl-ACPs + CARBON-DIOXIDE + CO-A  (plastid)

18. RXN1G-488:Trans-delta-2-behenoyl ACP reductase [NADH] (RXN1G_488_p), EC 1.3.1.9
   NADH + H+ + trans-delta2-behenoyl-ACPs => Behenoyl-ACPs + NAD  (plastid)

19. RXN-1381:NIL (RXN_1381_p), EC 2.3.1.15
   GLYCEROL-3P [plastid] + Fatty_acyl_ACP [thylakoid] => ACP [plastid] + ACYL-SN-GLYCEROL-3P [plastid]

20. MALONYL-COA-ACP-TRANSACYL-RXN:[Acyl-carrier protein] S-malonyltransferase (MALONYL_COA_ACP_TRANSACYL_RXN_p), EC 2.3.1.39
   ACP [plastid] + MALONYL-COA [plastid] + H+ [cytoplasm] => CO-A [plastid] + MALONYL_ACP [plastid]

21. 2.3.1.180-RXN:Beta-ketoacyl-acyl-carrier-protein synthase III (2_PERIOD_3_PERIOD_1_PERIOD_180_RXN_p)
   ACETYL-COA + MALONYL_ACP => Acetoacetyl_ACPs + CARBON-DIOXIDE + CO-A  (plastid)

22. RXN-9516:3-oxoacyl-[acyl-carrier protein] synthase (RXN_9516_p), EC 2.3.1.41
   Butanoyl_ACPs + MALONYL_ACP => 3 oxo hexanoyl ACPs + ACP + CARBON-DIOXIDE  (plastid)

23. RXN-9523:3-oxoacyl-[acyl-carrier protein] synthase (RXN_9523_p), EC 2.3.1.41
   Hexanoyl_ACPs + MALONYL_ACP => 3 Oxo octanoyl ACPs + ACP + CARBON-DIOXIDE  (plastid)

24. RXN-9527:3-oxoacyl-[acyl-carrier protein] synthase (RXN_9527_p), EC 2.3.1.41
   MALONYL_ACP + Octanoyl_ACPs => 3 oxo decanoyl ACPs + ACP + CARBON-DIOXIDE  (plastid)

25. RXN-9531:3-oxoacyl-[acyl-carrier protein] synthase (RXN_9531_p), EC 2.3.1.41
   Decanoyl_ACPs + MALONYL_ACP => 3 oxo dodecanoyl ACPs + ACP + CARBON-DIOXIDE  (plastid)

26. RXN-9535:3-oxoacyl-[acyl-carrier protein] synthase (RXN_9535_p), EC 2.3.1.41
   Dodecanoyl_ACPs + MALONYL_ACP => 3 oxo myristoyl ACPs + ACP + CARBON-DIOXIDE  (plastid)

27. RXN-9539:3-oxoacyl-[acyl-carrier protein] synthase (RXN_9539_p), EC 2.3.1.41
   MALONYL_ACP + Myristoyl_ACPs => 3 oxo palmitoyl ACPs + ACP + CARBON-DIOXIDE  (plastid)

28. 1-ACYLGLYCEROL-3-P-ACYLTRANSFER-RXN:1-acylglycerol-3-phosphate O-acyltransferase (1_ACYLGLYCEROL_3_P_ACYLTRANSFER_RXN_p), EC 2.3.1.51
   ACYL-SN-GLYCEROL-3P [plastid] + Fatty_acyl_ACP [thylakoid] => ACP [plastid] + L-PHOSPHATIDATE [plastid]

29. RXN-3422 (RXN_3422_c), EC 2.1.1.68
   5-HYDROXY-FERULIC-ACID + S-ADENOSYLMETHIONINE => ADENOSYL-HOMO-CYS + H+ + SINAPATE  (cytoplasm)

30. RXN-7678:NIL (RXN_7678_NADP_p), EC 1.1.1.294
   CHLOROPHYLL-B + NADPH => 7-hydroxychlorophyll a + NADP  (plastid)

31. RXN-7678:NIL (RXN_7678_NAD_p), EC 1.1.1.294
   CHLOROPHYLL-B + NADH => 7-hydroxychlorophyll a + NAD  (plastid)

32. RXN-9104:NIL (RXN_9104_c), EC 2.4.2.24
   UDP-D-XYLOSE => H+ + UDP + XYLAN  (cytoplasm)

33. RXN-9635:Octadec-2-enoyl-ACP reductase [NADH] (RXN_9635_p), EC 1.3.1.9
   NADH + Octadec-2-enoyl-ACPs + H+ => NAD + Stearoyl-ACPs  (plastid)

34. RXN1G-368:3-ketoacyl-[acp] synthase (RXN1G_368_p), EC 2.3.1.41
   MALONYL-COA + H+ + Stearoyl-ACPs => 3-oxo-arachidoyl-ACPs + CARBON-DIOXIDE + CO-A  (plastid)

35. RXN-7903:stearoyl-ACP desaturase (RXN_7903_p)
   OXYGEN-MOLECULE + 2 H+ + 2 Reduced_ferredoxins + Stearoyl-ACPs => Oleoyl-ACPs + 2 Oxidized_ferredoxins + 2 H2O  (plastid)

36. Oleoyl-ACP desaturase (Oleoyl_ACP_desaturase_p)
   OXYGEN-MOLECULE + Oleoyl-ACPs + 2 H+ + 2 Reduced_ferredoxins => Octadecadienoyl-ACP + 2 Oxidized_ferredoxins + 2 H2O  (plastid)

37. Octadecadienoyl-ACP desaturase (Octadecadienoyl_ACP_desaturase_p)
   OXYGEN-MOLECULE + Octadecadienoyl-ACP + 2 H+ + 2 Reduced_ferredoxins => Octadecatrienoyl-ACP + 2 Oxidized_ferredoxins + 2 H2O  (plastid)

38. palmitoyl-ACP desaturase (palmitoyl_ACP_desaturase_p)
   OXYGEN-MOLECULE + 2 H+ + Palmitoyl_ACPs + 2 Reduced_ferredoxins => 2 Oxidized_ferredoxins + Palmitoleoyl-ACP + 2 H2O  (plastid)

39. palmitoleoyl-ACP desaturase (palmitoleoyl_ACP_desaturase_p)
   OXYGEN-MOLECULE + 2 H+ + Palmitoleoyl-ACP + 2 Reduced_ferredoxins => 2 Oxidized_ferredoxins + 2 H2O + hexadecadienoate ACP  (plastid)

40. hexadecadienoate ACP desaturase (hexadecadienoate_ACP_desaturase_p)
   OXYGEN-MOLECULE + 2 H+ + 2 Reduced_ferredoxins + hexadecadienoate ACP => 2 Oxidized_ferredoxins + 2 H2O + hexadecatrienoate ACP  (plastid)